# Other glycan degradation - Planctomyces sp. SH-PL14
KEGG pathway pls00511
Organism: Planctomyces sp. SH-PL14 (Prokaryotes > Bacteria > Planctomycetota > Planctomyces)
Projected from a reference pathway through KEGG orthologs, so not all of it need apply to this organism.
Class: Metabolism > Glycan biosynthesis and metabolism

Genes
* nedA (VT03_17625): Sialidase precursor [K01186; EC 3.2.1.18]
* VT03_11280: BNR/Asp-box repeat protein [K01186; EC 3.2.1.18]
